One subsystem of 1319815.3 (emmamglass/ProbioticsAndWomensHealth), a genome-scale metabolic model of Cetobacterium somerae ATCC BAA-474: 4 reactions and 1 gene.
The model file names no subsystems; reactions are grouped by the subsystem or pathway that their identifiers have in BiGG, VMH, KEGG or MetaCyc, so a group may be only a fragment of its pathway.
Gene identifiers with a prefix, such as hhy:Halhy_6584, appear to be sequence matches in KEGG and can belong to other species.

1. 5alpha-cholest-7-en-3beta-ol, NAD(P)H:oxygen 5-oxidoreductase, EC 1.14.21.6
   Episterol + NADP <-> 5-Dehydroepisterol + NADPH + H+  (cytosol)
   Genes: hhy:Halhy_6584

2. R07491, EC 1.14.21.6, 1.3.3.-
   Episterol <-> 2 H+ + 5-Dehydroepisterol  (cytosol)
   Genes: hhy:Halhy_6584

3. rxn07317, EC 1.14.21.6
   delta7-Avenasterol <-> 5-Dehydroavenasterol + 2 H+  (cytosol)
   Genes: hhy:Halhy_6584

4. Delta7-Sterol-C5(6)-Desaturase, EC 1.14.21.6
   Lathosterol + NADPH + O2 + H+ -> Provitamin D3 + 2 H2O + NADP  (cytosol)
   Genes: hhy:Halhy_6584

Subsystem: Steroid biosynthesis